Atrazine degradation in Lactobacillus johnsonii
Subsystem of Lactobacillus johnsonii strain 117q (Tjmoutinho/Lactobacillus), a genome-scale metabolic model of Lactobacillus johnsonii. It holds 4 reactions and 4 genes.
The model file names no subsystems; reactions are grouped by the subsystem or pathway that their identifiers have in BiGG, VMH, KEGG or MetaCyc, so a group may be only a fragment of its pathway.

1. rxn04779, EC 3.5.4.-
   H2O + H+ + Cyromazine <-> NH3 + N-Cyclopropylammeline  (cytosol)
   Genes: 33959_._331_._peg_._1037 or 33959_._331_._peg_._1245

2. rxn04780, EC 3.5.4.-
   H2O + H+ + N-Cyclopropylammeline <-> NH3 + N-Cyclopropylammelide  (cytosol)
   Genes: 33959_._331_._peg_._1037 or 33959_._331_._peg_._1245

3. rxn04781, EC 3.5.4.-
   H2O + H+ + N-Cyclopropylammelide <-> Cyanuric acid + Cyclopropylamine  (cytosol)
   Genes: 33959_._331_._peg_._1037 or 33959_._331_._peg_._1245

4. biuret amidohydrolase, EC 3.5.1.84
   H2O + Biuret <-> NH3 + Allophanate  (cytosol)
   Genes: 33959_._331_._peg_._1723 or 33959_._331_._peg_._1851

Genes: 33959_._331_._peg_._1037, 33959_._331_._peg_._1245, 33959_._331_._peg_._1723, 33959_._331_._peg_._1851